One subsystem of GCA_003697165.2 (dienerlab/2026_strain_course), a genome-scale metabolic model of an organism or community that the file does not name: 3 reactions and 2 genes.

1. Xylitol:NAD+ 2-oxidoreductase (D-xylulose-forming), EC 1.1.1.9
   NAD + Xylitol <-> H+ + NADH + D-Lyxulose  (cytosol)
   Genes: CP033092_2_2114

2. ATP:D-xylulose 5-phosphotransferase, EC 2.7.1.17
   ATP + D-Lyxulose -> H+ + ADP + D-Xylulose5-phosphate  (cytosol)
   Genes: CP033092_2_138

3. xylitol:NAD oxidoreductase, EC 1.1.1.9
   NAD + Xylitol <-> H+ + NADH + L-Lyxulose  (cytosol)
   Genes: CP033092_2_2114

Genes: CP033092_2_138, CP033092_2_2114

Subsystem: xylitol degradation